One subsystem of Model Exported from COBRA Toolbox (hongzhonglu/yeast_GEM_multi_omics_analysis), a genome-scale metabolic model of Saccharomyces cerevisiae S288C: 15 reactions and 18 genes.

- 2-oxoglutarate + L-aspartate ⇌ L-glutamate + oxaloacetate in the cytoplasm. aspartate transaminase, encoded by AAT2.
- Threo-3-hydroxy-L-aspartate ⇌ ammonium + oxaloacetate in the cytoplasm. threo-3-hydroxy-L-aspartate ammonia-lyase, encoded by SRY1. added after new annotation (PR #142)
- 2-oxoglutarate + L-aspartate ⇌ L-glutamate + oxaloacetate in the cytoplasm. aspartate transaminase, encoded by AAT2.
- H2O + L-glutamate + NAD → 2-oxoglutarate + ammonium + H+ + NADH in the cytoplasm. glutamate dehydrogenase (NAD), encoded by GDH2.
- 2-oxoglutarate + gamma-aminobutyrate → L-glutamate + succinic semialdehyde in the cytoplasm. 4-aminobutyrate transaminase, encoded by UGA1.
- ammonium + ATP + L-glutamate → ADP + H+ + L-glutamine + phosphate in the cytoplasm. glutamine synthetase, encoded by GLN1.
- ATP + H2O + L-aspartate + L-glutamine → AMP + diphosphate + H+ + L-asparagine + L-glutamate in the cytoplasm. asparagine synthase (glutamine-hydrolysing), encoded by ASN2 or ASN1.
- H2O + L-asparagine → ammonium + L-aspartate in the cytoplasm. L-asparaginase, encoded by ASP1.
- H2O + L-glutamine → ammonium + L-glutamate in the cytoplasm. glutaminase, encoded by SNO3 or SNO2.
- D-fructose 6-phosphate + L-glutamine → alpha-D-glucosamine 6-phosphate + L-glutamate in the cytoplasm. glutamine-fructose-6-phosphate transaminase, encoded by YMR084W or GFA1. alternative MetaNetX ID MNXR124393 (PR #220)
- H2O + NADP(+) + succinic semialdehyde → 2 H+ + NADPH + succinate in the cytoplasm. succinate-semialdehyde dehydrogenase (NADP), encoded by UGA2.
- 2-oxoglutarate + ammonium + H+ + NADPH → H2O + L-glutamate + NADP(+) in the cytoplasm. glutamate dehydrogenase (NADP), encoded by GDH3 or GDH1.
- H2O + 2-Oxoglutaramate ⇌ 2-oxoglutarate + ammonium in the cytoplasm. Monoamide of a dicarboxylic acid amidohydrolase, encoded by NIT3. added after new annotation (PR #142)
- L-glutamate + oxaloacetate → 2-oxoglutarate + L-aspartate in the cytoplasm. aspartate transaminase, encoded by AAT1.
- 2-oxoglutarate + L-alanine ⇌ L-glutamate + pyruvate in the cytoplasm. L-alanine transaminase, encoded by ALT1.

Subsystem: Alanine, aspartate and glutamate metabolism